One subsystem of Lahtvee2016 - Automatically generated model for S. cerevisiae - osmo200_3 (BioModels MODEL1511100011), a genome-scale metabolic model of Saccharomyces cerevisiae: 3 reactions.

1. Riboflavin kinase, EC 2.7.1.26
   ATP + riboflavin -> ADP + FMN  (cytosol)

2. Acid phosphatase PHO11, EC 3.1.3.2
   FMN + H2O -> riboflavin + phosphate  (cytosol)

3. FAD synthetase, EC 2.7.7.2
   ATP + FMN -> diphosphate + FAD  (cytosol)

Subsystem: Riboflavin metabolism